Cardiolipin Biosynthesis CL(14:1(9Z)/18:1(11Z)/18:3(9Z,12Z,15Z)/20:1(11Z)) (SMP0097518, PW098541)

Organism: Drosophila melanogaster
Category: Metabolite Pathway / Metabolic

Summary
Cardiolipin (CL) is an important component of the inner mitochondrial membrane where it constitutes about 20% of the total lipid composition. It is essential for the optimal function of numerous enzymes that are involved in mitochondrial energy metabolism (Wikipedia). Cardiolipin biosynthesis occurs mainly in the mitochondria, but there also exists an alternative synthesis route for CDP-diacylglycerol that takes place in the endoplasmic reticulum. This second route may supplement this pathway. All membrane-localized enzymes are coloured dark green in the image. First, dihydroxyacetone phosphate (or glycerone phosphate) from glycolysis is used by the cytosolic enzyme glycerol-3-phosphate dehydrogenase [NAD(+)] to synthesize sn-glycerol 3-phosphate. Second, the mitochondrial outer membrane enzyme glycerol-3-phosphate acyltransferase esterifies an acyl-group to the sn-1 position of sn-glycerol 3-phosphate to form 1-acyl-sn-glycerol 3-phosphate (lysophosphatidic acid or LPA). Third, the enzyme 1-acyl-sn-glycerol-3-phosphate acyltransferase converts LPA into phosphatidic acid (PA or 1,2-diacyl-sn-glycerol 3-phosphate) by esterifying an acyl-group to the sn-2 position of the glycerol backbone. PA is then transferred to the inner mitochondrial membrane to continue cardiolipin synthesis. Fourth, magnesium-dependent phosphatidate cytidylyltransferase catalyzes the conversion of PA into CDP-diacylglycerol. Fifth, CDP-diacylglycerol--glycerol-3-phosphate 3-phosphatidyltransferase synthesizes phosphatidylglycerophosphate (PGP). Sixth, phosphatidylglycerophosphatase and protein-tyrosine phosphatase dephosphorylates PGP to form phosphatidylglycerol (PG). Last, cardiolipin synthase catalyzes the synthesis of cardiolipin by transferring a phosphatidyl group from a second CDP-diacylglycerol to PG. It requires a divalent metal cation cofactor.

Reactions and transport
1. NADH + Dihydroxyacetone phosphate + Hydrogen Ion => NAD + Glycerol 3-phosphate; catalyst: Glycerol-3-phosphate dehydrogenase [NAD(+)], cytoplasmic (Gpdh)
2. Myristoleoyl-CoA + Glycerol 3-phosphate => Coenzyme A + LPA(14:1(9Z)/0:0); catalyst: BcDNA.GH07066 (mino)
3. LPA(14:1(9Z)/0:0) + cis-Vaccenoyl-CoA => Coenzyme A + PA(14:1(9Z)/18:1(11Z)); catalyst: 1-acyl-sn-glycerol-3-phosphate acyltransferase (Agpat1)
4. Transport: PA(14:1(9Z)/18:1(11Z)) [Mitochondrial Outer Membrane] => PA(14:1(9Z)/18:1(11Z)) [Mitochondrial Inner Membrane]
5. Cytidine triphosphate + PA(14:1(9Z)/18:1(11Z)) => CDP-DG(14:1(9Z)/18:1(11Z)) + Pyrophosphate; catalyst: Phosphatidate cytidylyltransferase (CdsA-RA); EC 2.7.7.41
6. CDP-DG(14:1(9Z)/18:1(11Z)) + Glycerol 3-phosphate => Cytidine monophosphate + PGP(14:1(9Z)/18:1(11Z)); catalyst: CDP-diacylglycerol--glycerol-3-phosphate 3-phosphatidyltransferase (PL D); EC 2.7.8.5
7. PGP(14:1(9Z)/18:1(11Z)) + Water => PG(14:1(9Z)/18:1(11Z)) + Phosphate; catalyst: Phosphatidylglycerophosphatase and protein-tyrosine phosphatase 1 (PTPMT1)
8. PG(14:1(9Z)/18:1(11Z)) + CDP-DG(18:3(9Z,12Z,15Z)/20:1(11Z)) => Cytidine monophosphate + CL(14:1(9Z)/18:1(11Z)/18:3(9Z,12Z,15Z)/20:1(11Z)); catalyst: Probable cardiolipin synthase (CMP-forming) (CLS)

Linked pathways
Glycolysis via Dihydroxyacetone phosphate

Proteins
Phosphatidate cytidylyltransferase (CdsA-RA, B6IDT4); BcDNA.GH07066 (mino, Q9Y137); 1-acyl-sn-glycerol-3-phosphate acyltransferase (Agpat1, Q9VYJ4); Glycerol-3-phosphate dehydrogenase [NAD(+)], cytoplasmic (Gpdh, Q9VML0); CDP-diacylglycerol--glycerol-3-phosphate 3-phosphatidyltransferase (PL D, Q9VE36); Phosphatidylglycerophosphatase and protein-tyrosine phosphatase 1 (PTPMT1, Q9VCI6); Probable cardiolipin synthase (CMP-forming) (CLS, Q9VBN4)

Metabolites
CDP-DG(14:1(9Z)/18:1(11Z)); CDP-DG(18:3(9Z,12Z,15Z)/20:1(11Z)); CL(14:1(9Z)/18:1(11Z)/18:3(9Z,12Z,15Z)/20:1(11Z)); Coenzyme A; Cytidine monophosphate; Cytidine triphosphate; Dihydroxyacetone phosphate; Glycerol 3-phosphate; Hydrogen Ion; LPA(14:1(9Z)/0:0); Myristoleoyl-CoA; NAD; NADH; PA(14:1(9Z)/18:1(11Z)); PG(14:1(9Z)/18:1(11Z)); PGP(14:1(9Z)/18:1(11Z)); Phosphate; Pyrophosphate; Water; cis-Vaccenoyl-CoA

References
PMID 21676256, PMID 22409430, PMID 21985965, PMID 10731132, PMID 12537568, PMID 12537572